AGORA2 Escherichia coli STEC O31: Folate metabolism
Organism: Escherichia coli STEC O31
24 reactions and 19 genes.

- chorismate + L-glutamine → 4-amino-4-deoxychorismate + L-glutamate in the cytosol. 4-amino-4-deoxychorismate synthase (EC 2.6.1.85), encoded by 754081.3.2039_22.peg or 754081.3.3668_21.peg.
- 4-amino-4-deoxychorismate → 4-Aminobenzoate + H+ + Pyruvate in the cytosol. 4-aminobenzoate synthase (EC 4.1.3.38), encoded by 754081.3.1228.peg.
- 2-Amino-4-hydroxy-6-hydroxymethyl-7,8-dihydropteridine + 4-Aminobenzoate → Dihydropteroate + H2O in the cytosol. dihydropteroate synthase (EC 2.5.1.15), encoded by BE44_RS07510.
- ATP + Dihydropteroate + L-glutamate → ADP + 7,8-Dihydrofolate + H+ + phosphate in the cytosol. dihydrofolate synthase (EC 6.3.2.12), encoded by 754081.3.2568_11_19.peg.
- 7,8-Dihydrofolate + NADP+ ⇌ Folate + NADPH in the cytosol. dihydrofolate reductase (EC 1.5.1.3), encoded by BE44_RS15280 or BE44_RS00545.
- 7,8-Dihydrofolate + H+ + NADPH ⇌ NADP+ + 5,6,7,8-Tetrahydrofolate in the cytosol. Dihydrofolate Reductase (EC 1.5.1.3), encoded by 754081.3.5028_12.peg.
- ATP + L-glutamate + 5,6,7,8-Tetrahydrofolate → ADP + H+ + phosphate + Tetrahydrofolyl-[Glu](2) in the cytosol. TetrahydrofolateL-glutamate gamma-ligase (ADP-forming) (EC 6.3.2.17), encoded by 754081.3.2568_11_19.peg.
- 2-Amino-4-hydroxy-6-hydroxymethyl-7,8-dihydropteridine diphosphate + 4-Aminobenzoate → Dihydropteroate + Diphosphate in the cytosol. dihydropteroate synthase (EC 2.5.1.15), encoded by 754081.3.3506.peg.
- 10-Formyltetrahydrofolate + ATP + 4 L-glutamate → 10-formyltetrahydrofolate-[Glu](5) + ADP + 3 H2O + H+ + phosphate in the cytosol. Folylpolyglutamate Synthetase (10Fthf) (EC 6.3.2.17), encoded by BE44_RS11790 and BE44_RS11790.
- 7,8-dihydroneopterin 3-triphosphate(4-) + 3 H2O → Dihydroneopterin + 2 H+ + 3 phosphate in the cytosol. alkaline phosphatase (Dihydroneopterin) (EC 3.1.3.1), encoded by BE44_RS22110.
- Dihydroneopterin → 2-Amino-4-hydroxy-6-hydroxymethyl-7,8-dihydropteridine + glycolaldehyde in the cytosol. dihydroneopterin aldolase (EC 4.1.2.25), encoded by 754081.3.3380_7.peg.
- 2-Amino-4-hydroxy-6-hydroxymethyl-7,8-dihydropteridine + ATP → 2-Amino-4-hydroxy-6-hydroxymethyl-7,8-dihydropteridine diphosphate + AMP + H+ in the cytosol. 2-amino-4-hydroxy-6-hydroxymethyldihydropteridine diphosphokinase (EC 2.7.6.3), encoded by 754081.3.5142.peg.
- meso-2,6-Diaminoheptanedioate + H2O + NADP+ ⇌ H+ + L-2-Amino-6-oxopimelate + NADPH + Ammonium in the cytosol. Meso-diaminopimelate D-dehydrogenase (EC 1.4.1.16), encoded by 754081.3.3071.peg.
- 7,8-dihydroneopterin 3-triphosphate(4-) + H2O → Dihydroneopterin monophosphate + H+ + Diphosphate in the cytosol. Dihydroneopterin triphosphate pyrophosphatase (EC 3.6.1.-), no gene assigned.
- Dihydroneopterin monophosphate + H2O → Dihydroneopterin + phosphate in the cytosol. Dihydroneopterin monophosphate dephosphorylase (EC 3.6.1.-), no gene assigned.
- 5-formyltetrahydrofolate(2-) + ATP → ADP + 5,10-Methenyltetrahydrofolate + phosphate in the cytosol. 5-Formethyltetrahydrofolate Cyclo-Ligase (EC 6.3.3.2), encoded by BE44_RS09090.
- H2O + 5,10-Methenyltetrahydrofolate ⇌ 10-Formyltetrahydrofolate + H+ in the cytosol. Methenyltetrahydrofolate Cyclohydrolase (EC 3.5.4.9), encoded by BE44_RS21395 and BE44_RS21395.
- 10-Formyltetrahydrofolate + H2O → Formate + H+ + 5,6,7,8-Tetrahydrofolate in the cytosol. formyltetrahydrofolate deformylase (EC 3.5.1.10), encoded by BE44_RS17395.
- 5,10-Methylenetetrahydrofolate + NADP+ ⇌ 5,10-Methenyltetrahydrofolate + NADPH in the cytosol. Methylenetetrahydrofolate Dehydrogenase (NADP) (EC 1.5.1.5), encoded by BE44_RS21395 and BE44_RS21395.
- 5-Methyltetrahydrofolate + NADP+ ⇌ 2 H+ + 5,10-Methylenetetrahydrofolate + NADPH in the cytosol. methylenetetrahydrofolate reductase NADPH2 (EC 1.5.1.20), encoded by BE44_RS03490.
- GTP + H2O → Formamidopyrimidine nucleoside triphosphate in the cytosol. GTP 7, 8-8, 9-Dihydrolase (EC 3.5.4.16), encoded by BE44_RS12525.
- Formamidopyrimidine nucleoside triphosphate + H2O → 2,5-Diaminopyrimidine nucleoside triphosphate + Formate + H+ in the cytosol. Formamidopyrimidine Nucleoside Triphosphate 7, 8-8, 9-Dihydrolase (EC 3.5.4.16), encoded by BE44_RS12525.
- 2,5-Diaminopyrimidine nucleoside triphosphate → 2,5-Diamino-6-(5-triphosphoryl-3,4-trihydroxy-2-oxopentyl)- amino-4-oxopyrimidine in the cytosol. GTP 7, 8-8, 9-Dihydrolase (EC 3.5.4.16), encoded by BE44_RS12525.
- 7,8-dihydroneopterin 3-triphosphate(4-) + H2O → 2,5-Diamino-6-(5-triphosphoryl-3,4-trihydroxy-2-oxopentyl)- amino-4-oxopyrimidine in the cytosol. 2-Amino-4-Hydroxy-6- (Erythro-1, 2, 3-Trihydroxypropyl) Dihydropteridine Triphosphate 7, 8-8, 9-Dihydrolase (EC 3.5.4.16), encoded by BE44_RS12525.